# Metabolic pathways - Streptomyces chromofuscus (part 1 of 9)
KEGG pathway schf01100
Organism: Streptomyces chromofuscus (Prokaryotes > Bacteria > Actinomycetota > Streptomyces)
Derived from the reference map by orthology, which does not show that the pathway is active here.
Only part of this genome's gene assignments is listed here.
Class: Pathway map

beta-Oxidation (module M00087, complete in this genome)
1. Palmitoyl-CoA <=> trans-Hexadec-2-enoyl-CoA. Palmitoyl-CoA + FAD <=> trans-Hexadec-2-enoyl-CoA + FADH2 (R01279, EC 1.3.8.7, 1.3.8.8). Catalysed by acyl-CoA dehydrogenase: IPT68_07610, IPT68_28100; long-chain-acyl-CoA dehydrogenase: IPT68_13540.
2. trans-Hexadec-2-enoyl-CoA <=> (S)-3-Hydroxyhexadecanoyl-CoA. (S)-3-Hydroxyhexadecanoyl-CoA <=> trans-Hexadec-2-enoyl-CoA + H2O (R04738, EC 4.2.1.17). Catalysed by enoyl-CoA hydratase: IPT68_25860; 3-hydroxyacyl-CoA dehydrogenase / enoyl-CoA hydratase / 3-hydroxybutyryl-CoA epimerase: IPT68_31560.
3. (S)-3-Hydroxyhexadecanoyl-CoA <=> 3-Oxopalmitoyl-CoA. (S)-3-Hydroxyhexadecanoyl-CoA + NAD+ <=> 3-Oxopalmitoyl-CoA + NADH + H+ (R04737, EC 1.1.1.35). Catalysed by 3-hydroxyacyl-CoA dehydrogenase / enoyl-CoA hydratase / 3-hydroxybutyryl-CoA epimerase: IPT68_31560.
4. 3-Oxopalmitoyl-CoA <=> Tetradecanoyl-CoA + Acetyl-CoA. Tetradecanoyl-CoA + Acetyl-CoA <=> CoA + 3-Oxopalmitoyl-CoA (R03991, EC 2.3.1.16). Catalysed by acetyl-CoA acyltransferase: IPT68_05695, IPT68_28285.
5. Tetradecanoyl-CoA <=> trans-Tetradec-2-enoyl-CoA. Tetradecanoyl-CoA + FAD <=> trans-Tetradec-2-enoyl-CoA + FADH2 (R03990, EC 1.3.8.7, 1.3.8.8). Catalysed by acyl-CoA dehydrogenase: IPT68_07610, IPT68_28100; long-chain-acyl-CoA dehydrogenase: IPT68_13540.
6. trans-Tetradec-2-enoyl-CoA <=> (S)-3-Hydroxytetradecanoyl-CoA. (S)-3-Hydroxytetradecanoyl-CoA <=> trans-Tetradec-2-enoyl-CoA + H2O (R04740, EC 4.2.1.17). Catalysed by enoyl-CoA hydratase: IPT68_25860; 3-hydroxyacyl-CoA dehydrogenase / enoyl-CoA hydratase / 3-hydroxybutyryl-CoA epimerase: IPT68_31560.
7. (S)-3-Hydroxytetradecanoyl-CoA <=> 3-Oxotetradecanoyl-CoA. (S)-3-Hydroxytetradecanoyl-CoA + NAD+ <=> 3-Oxotetradecanoyl-CoA + NADH (R04739, EC 1.1.1.35). Catalysed by 3-hydroxyacyl-CoA dehydrogenase / enoyl-CoA hydratase / 3-hydroxybutyryl-CoA epimerase: IPT68_31560.
8. 3-Oxotetradecanoyl-CoA <=> Lauroyl-CoA + Acetyl-CoA. Lauroyl-CoA + Acetyl-CoA <=> CoA + 3-Oxotetradecanoyl-CoA (R03858, EC 2.3.1.16). Catalysed by acetyl-CoA acyltransferase: IPT68_05695, IPT68_28285.
9. Lauroyl-CoA <=> 2-trans-Dodecenoyl-CoA. Lauroyl-CoA + FAD <=> 2-trans-Dodecenoyl-CoA + FADH2 (R03857, EC 1.3.8.7, 1.3.8.8). Catalysed by acyl-CoA dehydrogenase: IPT68_07610, IPT68_28100; long-chain-acyl-CoA dehydrogenase: IPT68_13540.
10. 2-trans-Dodecenoyl-CoA <=> (S)-3-Hydroxydodecanoyl-CoA. (S)-3-Hydroxydodecanoyl-CoA <=> 2-trans-Dodecenoyl-CoA + H2O (R04170, EC 4.2.1.17). Catalysed by enoyl-CoA hydratase: IPT68_25860; 3-hydroxyacyl-CoA dehydrogenase / enoyl-CoA hydratase / 3-hydroxybutyryl-CoA epimerase: IPT68_31560.
11. (S)-3-Hydroxydodecanoyl-CoA <=> 3-Oxododecanoyl-CoA. (S)-3-Hydroxydodecanoyl-CoA + NAD+ <=> 3-Oxododecanoyl-CoA + NADH + H+ (R04741, EC 1.1.1.35). Catalysed by 3-hydroxyacyl-CoA dehydrogenase / enoyl-CoA hydratase / 3-hydroxybutyryl-CoA epimerase: IPT68_31560.
12. 3-Oxododecanoyl-CoA <=> Decanoyl-CoA + Acetyl-CoA. Decanoyl-CoA + Acetyl-CoA <=> CoA + 3-Oxododecanoyl-CoA (R04742, EC 2.3.1.16). Catalysed by acetyl-CoA acyltransferase: IPT68_05695, IPT68_28285.
13. Decanoyl-CoA <=> trans-Dec-2-enoyl-CoA. Decanoyl-CoA + FAD <=> trans-Dec-2-enoyl-CoA + FADH2 (R04754, EC 1.3.8.7, 1.3.8.8). Catalysed by acyl-CoA dehydrogenase: IPT68_07610, IPT68_28100; long-chain-acyl-CoA dehydrogenase: IPT68_13540.
14. trans-Dec-2-enoyl-CoA <=> (S)-Hydroxydecanoyl-CoA. (S)-Hydroxydecanoyl-CoA <=> trans-Dec-2-enoyl-CoA + H2O (R04744, EC 4.2.1.17). Catalysed by enoyl-CoA hydratase: IPT68_25860; 3-hydroxyacyl-CoA dehydrogenase / enoyl-CoA hydratase / 3-hydroxybutyryl-CoA epimerase: IPT68_31560.
15. (S)-Hydroxydecanoyl-CoA <=> 3-Oxodecanoyl-CoA. Reaction R04743.
16. 3-Oxodecanoyl-CoA <=> Octanoyl-CoA + Acetyl-CoA. Octanoyl-CoA + Acetyl-CoA <=> CoA + 3-Oxodecanoyl-CoA (R03778, EC 2.3.1.16). Catalysed by acetyl-CoA acyltransferase: IPT68_05695, IPT68_28285.
17. Octanoyl-CoA <=> trans-Oct-2-enoyl-CoA. Octanoyl-CoA + FAD <=> trans-Oct-2-enoyl-CoA + FADH2 (R03777, EC 1.3.8.7, 1.3.8.8). Catalysed by acyl-CoA dehydrogenase: IPT68_07610, IPT68_28100; long-chain-acyl-CoA dehydrogenase: IPT68_13540.
18. trans-Oct-2-enoyl-CoA <=> (S)-3-Hydroxyoctanoyl-CoA. (S)-3-Hydroxyoctanoyl-CoA <=> trans-Oct-2-enoyl-CoA + H2O (R04746, EC 4.2.1.17). Catalysed by enoyl-CoA hydratase: IPT68_25860; 3-hydroxyacyl-CoA dehydrogenase / enoyl-CoA hydratase / 3-hydroxybutyryl-CoA epimerase: IPT68_31560.
19. (S)-3-Hydroxyoctanoyl-CoA <=> 3-Oxooctanoyl-CoA. (S)-3-Hydroxyoctanoyl-CoA + NAD+ <=> 3-Oxooctanoyl-CoA + NADH + H+ (R04745, EC 1.1.1.35). Catalysed by 3-hydroxyacyl-CoA dehydrogenase / enoyl-CoA hydratase / 3-hydroxybutyryl-CoA epimerase: IPT68_31560.
20. 3-Oxooctanoyl-CoA <=> Hexanoyl-CoA + Acetyl-CoA. Hexanoyl-CoA + Acetyl-CoA <=> CoA + 3-Oxooctanoyl-CoA (R04747, EC 2.3.1.16). Catalysed by acetyl-CoA acyltransferase: IPT68_05695, IPT68_28285.
21. Hexanoyl-CoA <=> trans-Hex-2-enoyl-CoA. Hexanoyl-CoA + FAD <=> trans-Hex-2-enoyl-CoA + FADH2 (R04751, EC 1.3.8.7, 1.3.8.8). Catalysed by acyl-CoA dehydrogenase: IPT68_07610, IPT68_28100; long-chain-acyl-CoA dehydrogenase: IPT68_13540.
22. trans-Hex-2-enoyl-CoA <=> (S)-Hydroxyhexanoyl-CoA. (S)-Hydroxyhexanoyl-CoA <=> trans-Hex-2-enoyl-CoA + H2O (R04749, EC 4.2.1.17). Catalysed by enoyl-CoA hydratase: IPT68_25860; 3-hydroxyacyl-CoA dehydrogenase / enoyl-CoA hydratase / 3-hydroxybutyryl-CoA epimerase: IPT68_31560.
23. (S)-Hydroxyhexanoyl-CoA <=> 3-Oxohexanoyl-CoA. (S)-Hydroxyhexanoyl-CoA + NAD+ <=> 3-Oxohexanoyl-CoA + NADH + H+ (R04748, EC 1.1.1.35). Catalysed by 3-hydroxyacyl-CoA dehydrogenase / enoyl-CoA hydratase / 3-hydroxybutyryl-CoA epimerase: IPT68_31560.
24. 3-Oxohexanoyl-CoA <=> Butanoyl-CoA + Acetyl-CoA. Acetyl-CoA + Butanoyl-CoA <=> CoA + 3-Oxohexanoyl-CoA (R01177, EC 2.3.1.16, 2.3.1.9). Catalysed by acetyl-CoA C-acetyltransferase: IPT68_14945, IPT68_25590, IPT68_31555; acetyl-CoA acyltransferase: IPT68_05695, IPT68_28285.
25. Butanoyl-CoA <=> Crotonoyl-CoA. Butanoyl-CoA + FAD <=> FADH2 + Crotonoyl-CoA (R01175, EC 1.3.8.7). Catalysed by acyl-CoA dehydrogenase: IPT68_07610, IPT68_28100.
26. Crotonoyl-CoA <=> (S)-3-Hydroxybutanoyl-CoA. (S)-3-Hydroxybutanoyl-CoA <=> Crotonoyl-CoA + H2O (R03026, EC 4.2.1.17). Catalysed by enoyl-CoA hydratase: IPT68_25860; 3-hydroxyacyl-CoA dehydrogenase / enoyl-CoA hydratase / 3-hydroxybutyryl-CoA epimerase: IPT68_31560.
27. (S)-3-Hydroxybutanoyl-CoA <=> Acetoacetyl-CoA. (S)-3-Hydroxybutanoyl-CoA + NAD+ <=> Acetoacetyl-CoA + NADH + H+ (R01975, EC 1.1.1.35). Catalysed by 3-hydroxyacyl-CoA dehydrogenase / enoyl-CoA hydratase / 3-hydroxybutyryl-CoA epimerase: IPT68_31560.
28. Acetoacetyl-CoA <=> Acetyl-CoA. 2 Acetyl-CoA <=> CoA + Acetoacetyl-CoA (R00238, EC 2.3.1.16, 2.3.1.9). Catalysed by acetyl-CoA C-acetyltransferase: IPT68_14945, IPT68_25590, IPT68_31555; acetyl-CoA acyltransferase: IPT68_05695, IPT68_28285.

Citrate cycle (TCA cycle, Krebs cycle) (module M00009, complete in this genome)
1. Acetyl-CoA + Oxaloacetate <=> Citrate. Citrate + CoA <=> Acetyl-CoA + H2O + Oxaloacetate (R00351, EC 2.3.3.1). Catalysed by citrate synthase: IPT68_13325, IPT68_16195, IPT68_27645, IPT68_27650.
2. Citrate <=> Isocitrate. Citrate <=> cis-Aconitate + H2O (R01325, EC 4.2.1.3). Catalysed by aconitate hydratase: acnA (IPT68_28175). Then: Isocitrate <=> cis-Aconitate + H2O (R01900, EC 4.2.1.3). Catalysed by aconitate hydratase: acnA. Alternatively: Citrate <=> Isocitrate (R01324, EC 4.2.1.3). Catalysed by aconitate hydratase: acnA.
3. Isocitrate <=> 2-Oxoglutarate. Isocitrate + NADP+ <=> Oxalosuccinate + NADPH + H+ (R01899, EC 1.1.1.42). Catalysed by isocitrate dehydrogenase: IPT68_32195. Then: Oxalosuccinate <=> 2-Oxoglutarate + CO2 (R00268, EC 1.1.1.42). Catalysed by isocitrate dehydrogenase: IPT68_32195. Alternatively: Isocitrate + NADP+ <=> 2-Oxoglutarate + CO2 + NADPH + H+ (R00267, EC 1.1.1.42). Catalysed by isocitrate dehydrogenase: IPT68_32195.
4. 2-Oxoglutarate + Enzyme N6-(lipoyl)lysine => [Dihydrolipoyllysine-residue succinyltransferase] S-succinyldihydrolipoyllysine. 2-Oxoglutarate + Thiamin diphosphate <=> 3-Carboxy-1-hydroxypropyl-ThPP + CO2 (R00621, EC 1.2.4.2). Catalysed by multifunctional 2-oxoglutarate metabolism enzyme: IPT68_24365. Then: 3-Carboxy-1-hydroxypropyl-ThPP + Enzyme N6-(lipoyl)lysine <=> [Dihydrolipoyllysine-residue succinyltransferase] S-succinyldihydrolipoyllysine + Thiamin diphosphate (R03316, EC 1.2.4.2). Catalysed by multifunctional 2-oxoglutarate metabolism enzyme: IPT68_24365. Alternatively: 2-Oxoglutarate + Enzyme N6-(lipoyl)lysine <=> [Dihydrolipoyllysine-residue succinyltransferase] S-succinyldihydrolipoyllysine + CO2 (R01700, EC 1.2.4.2). Catalysed by multifunctional 2-oxoglutarate metabolism enzyme: IPT68_24365.
5. [Dihydrolipoyllysine-residue succinyltransferase] S-succinyldihydrolipoyllysine => Succinyl-CoA + Enzyme N6-(dihydrolipoyl)lysine. Succinyl-CoA + Enzyme N6-(dihydrolipoyl)lysine <=> CoA + [Dihydrolipoyllysine-residue succinyltransferase] S-succinyldihydrolipoyllysine (R02570, EC 2.3.1.61). Catalysed by 2-oxoglutarate dehydrogenase E2 component (dihydrolipoamide succinyltransferase): IPT68_04205; multifunctional 2-oxoglutarate metabolism enzyme: IPT68_24365.
6. Enzyme N6-(dihydrolipoyl)lysine <=> Enzyme N6-(lipoyl)lysine. Enzyme N6-(dihydrolipoyl)lysine + NAD+ <=> Enzyme N6-(lipoyl)lysine + NADH + H+ (R07618, EC 1.8.1.4). Catalysed by dihydrolipoyl dehydrogenase: lpdA (IPT68_10270), lpdA (IPT68_30195).
- Alternative to steps 4-5: 2-Oxoglutarate <=> Succinyl-CoA. 2 Reduced ferredoxin + Succinyl-CoA + CO2 + 2 H+ <=> 2 Oxidized ferredoxin + 2-Oxoglutarate + CoA (R01197, EC 1.2.7.11, 1.2.7.3). Catalysed by 2-oxoglutarate/2-oxoacid ferredoxin oxidoreductase subunit alpha: IPT68_29290; 2-oxoglutarate/2-oxoacid ferredoxin oxidoreductase subunit beta: IPT68_21190, IPT68_29295.
7. Succinyl-CoA <=> Succinate. ATP + Succinate + CoA <=> ADP + Orthophosphate + Succinyl-CoA (R00405, EC 6.2.1.5). Catalysed by succinyl-CoA synthetase alpha subunit: sucD (IPT68_22035), sucD (IPT68_30865); succinyl-CoA synthetase beta subunit: sucC (IPT68_22030), sucC (IPT68_30860).
8. Succinate <=> Fumarate. Quinone + Succinate <=> Hydroquinone + Fumarate (R02164, EC 1.3.5.1). Catalysed by succinate dehydrogenase flavoprotein subunit: IPT68_04120, IPT68_04250, IPT68_22270, IPT68_23500, IPT68_32640; succinate dehydrogenase iron-sulfur subunit: IPT68_22265, IPT68_23495, IPT68_32645; succinate dehydrogenase cytochrome b subunit: IPT68_32635.
9. Fumarate <=> (S)-Malate. (S)-Malate <=> Fumarate + H2O (R01082, EC 4.2.1.2). Catalysed by fumarate hydratase, class I: IPT68_23250; fumarate hydratase, class II: IPT68_23245.
10. (S)-Malate <=> Oxaloacetate. (S)-Malate + NAD+ <=> Oxaloacetate + NADH + H+ (R00342, EC 1.1.1.37). Catalysed by malate dehydrogenase: IPT68_22085.

Pentose phosphate pathway (Pentose phosphate cycle) (module M00004, complete in this genome)
1. beta-D-Glucose 6-phosphate <=> D-Glucono-1,5-lactone 6-phosphate. beta-D-Glucose 6-phosphate + NADP+ <=> D-Glucono-1,5-lactone 6-phosphate + NADPH + H+ (R02736, EC 1.1.1.363, 1.1.1.49). Catalysed by glucose-6-phosphate 1-dehydrogenase: zwf (IPT68_02580), IPT68_08920, IPT68_31170. Alternatively: beta-D-Glucose 6-phosphate + NAD+ <=> D-Glucono-1,5-lactone 6-phosphate + NADH + H+ (R10907, EC 1.1.1.363). Catalysed by glucose-6-phosphate 1-dehydrogenase: zwf, IPT68_08920, IPT68_31170.
2. D-Glucono-1,5-lactone 6-phosphate <=> 6-Phospho-D-gluconate. D-Glucono-1,5-lactone 6-phosphate + H2O <=> 6-Phospho-D-gluconate (R02035, EC 3.1.1.31). Catalysed by 6-phosphogluconolactonase: IPT68_32960.
3. 6-Phospho-D-gluconate <=> D-Ribulose 5-phosphate. 6-Phospho-D-gluconate + NADP+ <=> D-Ribulose 5-phosphate + CO2 + NADPH + H+ (R01528, EC 1.1.1.44). Catalysed by 6-phosphogluconate dehydrogenase: gnd (IPT68_18430), gnd (IPT68_31155), gndA (IPT68_32415). Alternatively: 6-Phospho-D-gluconate + NAD+ <=> D-Ribulose 5-phosphate + CO2 + NADH + H+ (R10221, EC 1.1.1.343). Catalysed by 6-phosphogluconate dehydrogenase: gnd, gndA.
4. D-Ribulose 5-phosphate <=> D-Xylulose 5-phosphate (R01529, EC 5.1.3.1). Catalysed by ribulose-phosphate 3-epimerase: rpe (IPT68_06390).
5. From the product of step 3: D-Ribulose 5-phosphate <=> D-Ribose 5-phosphate. D-Ribose 5-phosphate <=> D-Ribulose 5-phosphate (R01056, EC 5.3.1.6). Catalysed by ribose 5-phosphate isomerase B: IPT68_03390, IPT68_12815.
6. D-Ribose 5-phosphate + D-Xylulose 5-phosphate <=> Sedoheptulose 7-phosphate + D-Glyceraldehyde 3-phosphate. Sedoheptulose 7-phosphate + D-Glyceraldehyde 3-phosphate <=> D-Ribose 5-phosphate + D-Xylulose 5-phosphate (R01641, EC 2.2.1.1). Catalysed by transketolase: IPT68_08910, IPT68_30460, IPT68_31180.
7. Sedoheptulose 7-phosphate + D-Glyceraldehyde 3-phosphate <=> D-Erythrose 4-phosphate + D-Fructose 6-phosphate (R08575, EC 2.2.1.2). Catalysed by transaldolase: tal (IPT68_08915), tal (IPT68_31175).
8. D-Erythrose 4-phosphate + D-Xylulose 5-phosphate <=> D-Fructose 6-phosphate + D-Glyceraldehyde 3-phosphate. D-Fructose 6-phosphate + D-Glyceraldehyde 3-phosphate <=> D-Erythrose 4-phosphate + D-Xylulose 5-phosphate (R01067, EC 2.2.1.1). Catalysed by transketolase: IPT68_08910, IPT68_30460, IPT68_31180.
9. D-Fructose 6-phosphate <=> alpha-D-Glucose 6-phosphate. alpha-D-Glucose 6-phosphate <=> D-Fructose 6-phosphate (R13199, EC 5.3.1.9). Catalysed by glucose-6-phosphate isomerase: pgi (IPT68_08980), pgi (IPT68_31160).
10. alpha-D-Glucose 6-phosphate <=> beta-D-Glucose 6-phosphate (R02739, EC 5.3.1.9). Catalysed by glucose-6-phosphate isomerase: pgi.

Valine/isoleucine biosynthesis, pyruvate => valine / 2-oxobutanoate => isoleucine (module M00019, complete in this genome)
1. Pyruvate <=> (S)-2-Acetolactate. (S)-2-Acetolactate + CO2 <=> 2 Pyruvate (R00226, EC 2.2.1.6). Catalysed by acetolactate synthase I/II/III large subunit: IPT68_13510, IPT68_26140; acetolactate synthase I/III small subunit: ilvN (IPT68_26145).
2. (S)-2-Acetolactate <=> 3-Hydroxy-3-methyl-2-oxobutanoic acid (R05071, EC 1.1.1.86). Catalysed by ketol-acid reductoisomerase: ilvC (IPT68_26150).
3. 3-Hydroxy-3-methyl-2-oxobutanoic acid => (R)-2,3-Dihydroxy-3-methylbutanoate. (R)-2,3-Dihydroxy-3-methylbutanoate + NADP+ <=> 3-Hydroxy-3-methyl-2-oxobutanoic acid + NADPH + H+ (R04440, EC 1.1.1.86). Catalysed by ketol-acid reductoisomerase: ilvC.
- Alternative to steps 2-3: (S)-2-Acetolactate => (R)-2,3-Dihydroxy-3-methylbutanoate. (R)-2,3-Dihydroxy-3-methylbutanoate + NADP+ <=> (S)-2-Acetolactate + NADPH + H+ (R04439, EC 1.1.1.86). Catalysed by ketol-acid reductoisomerase: ilvC.
4. (R)-2,3-Dihydroxy-3-methylbutanoate <=> 3-Methyl-2-oxobutanoic acid. (R)-2,3-Dihydroxy-3-methylbutanoate <=> 3-Methyl-2-oxobutanoic acid + H2O (R04441, EC 4.2.1.9). Catalysed by dihydroxy-acid dehydratase: ilvD (IPT68_20525).
5. 3-Methyl-2-oxobutanoic acid <=> L-Valine. L-Valine + 2-Oxoglutarate <=> 3-Methyl-2-oxobutanoic acid + L-Glutamate (R01214, EC 2.6.1.42). Catalysed by branched-chain amino acid aminotransferase: IPT68_06765, IPT68_26195.
6. New starting compound: 2-Oxobutanoate <=> (S)-2-Aceto-2-hydroxybutanoate. Pyruvate + 2-Oxobutanoate <=> (S)-2-Aceto-2-hydroxybutanoate + CO2 (R08648, EC 2.2.1.6). Catalysed by acetolactate synthase I/II/III large subunit: IPT68_13510, IPT68_26140; acetolactate synthase I/III small subunit: ilvN.
7. (S)-2-Aceto-2-hydroxybutanoate <=> (R)-3-Hydroxy-3-methyl-2-oxopentanoate (R05069, EC 1.1.1.86). Catalysed by ketol-acid reductoisomerase: ilvC.
8. (R)-3-Hydroxy-3-methyl-2-oxopentanoate => (R)-2,3-Dihydroxy-3-methylpentanoate. (R)-2,3-Dihydroxy-3-methylpentanoate + NADP+ <=> (R)-3-Hydroxy-3-methyl-2-oxopentanoate + NADPH + H+ (R05068, EC 1.1.1.86). Catalysed by ketol-acid reductoisomerase: ilvC.
9. (R)-2,3-Dihydroxy-3-methylpentanoate <=> (S)-3-Methyl-2-oxopentanoic acid. (R)-2,3-Dihydroxy-3-methylpentanoate <=> (S)-3-Methyl-2-oxopentanoic acid + H2O (R05070, EC 4.2.1.9). Catalysed by dihydroxy-acid dehydratase: ilvD.
10. (S)-3-Methyl-2-oxopentanoic acid <=> L-Isoleucine. L-Isoleucine + 2-Oxoglutarate <=> (S)-3-Methyl-2-oxopentanoic acid + L-Glutamate (R02199, EC 2.6.1.42). Catalysed by branched-chain amino acid aminotransferase: IPT68_06765, IPT68_26195.

De novo purine biosynthesis, PRPP + glutamine => IMP (module M00048, complete in this genome)
1. 5-Phospho-alpha-D-ribose 1-diphosphate + L-Glutamine <=> 5-Phosphoribosylamine. 5-Phosphoribosylamine + Diphosphate + L-Glutamate <=> L-Glutamine + 5-Phospho-alpha-D-ribose 1-diphosphate + H2O (R01072, EC 2.4.2.14). Catalysed by amidophosphoribosyltransferase: IPT68_17525.
2. 5-Phosphoribosylamine <=> 5'-Phosphoribosylglycinamide. ATP + 5-Phosphoribosylamine + Glycine <=> ADP + Orthophosphate + 5'-Phosphoribosylglycinamide (R04144, EC 6.3.4.13). Catalysed by phosphoribosylamine---glycine ligase: purD (IPT68_17610).
3. 5'-Phosphoribosylglycinamide <=> 5'-Phosphoribosyl-N-formylglycinamide. 10-Formyltetrahydrofolate + 5'-Phosphoribosylglycinamide <=> Tetrahydrofolate + 5'-Phosphoribosyl-N-formylglycinamide (R04325, EC 2.1.2.2). Catalysed by phosphoribosylglycinamide formyltransferase 1: IPT68_22055.
4. 5'-Phosphoribosyl-N-formylglycinamide <=> 2-(Formamido)-N1-(5'-phosphoribosyl)acetamidine. ATP + 5'-Phosphoribosyl-N-formylglycinamide + L-Glutamine + H2O <=> ADP + Orthophosphate + 2-(Formamido)-N1-(5'-phosphoribosyl)acetamidine + L-Glutamate (R04463, EC 6.3.5.3). Catalysed by phosphoribosylformylglycinamidine synthase subunit PurS: purS (IPT68_17550); phosphoribosylformylglycinamidine synthase subunit PurQ / glutaminase: purQ (IPT68_17545); phosphoribosylformylglycinamidine synthase subunit PurL: purL (IPT68_17540).
5. 2-(Formamido)-N1-(5'-phosphoribosyl)acetamidine <=> Aminoimidazole ribotide. ATP + 2-(Formamido)-N1-(5'-phosphoribosyl)acetamidine <=> ADP + Orthophosphate + Aminoimidazole ribotide (R04208, EC 6.3.3.1). Catalysed by phosphoribosylformylglycinamidine cyclo-ligase: IPT68_17520.
6. Aminoimidazole ribotide <=> 5-Carboxyamino-1-(5-phospho-D-ribosyl)imidazole. ATP + Aminoimidazole ribotide + HCO3- <=> ADP + Orthophosphate + 5-Carboxyamino-1-(5-phospho-D-ribosyl)imidazole (R07404, EC 6.3.4.18). Catalysed by 5-(carboxyamino)imidazole ribonucleotide synthase: IPT68_14800.
7. 5-Carboxyamino-1-(5-phospho-D-ribosyl)imidazole <=> 1-(5-Phospho-D-ribosyl)-5-amino-4-imidazolecarboxylate (R07405, EC 5.4.99.18). Catalysed by 5-(carboxyamino)imidazole ribonucleotide mutase: purE (IPT68_14795).
8. 1-(5-Phospho-D-ribosyl)-5-amino-4-imidazolecarboxylate <=> 1-(5'-Phosphoribosyl)-5-amino-4-(N-succinocarboxamide)-imidazole. ATP + 1-(5-Phospho-D-ribosyl)-5-amino-4-imidazolecarboxylate + L-Aspartate <=> ADP + Orthophosphate + 1-(5'-Phosphoribosyl)-5-amino-4-(N-succinocarboxamide)-imidazole (R04591, EC 6.3.2.6). Catalysed by phosphoribosylaminoimidazole-succinocarboxamide synthase: IPT68_17595.
9. 1-(5'-Phosphoribosyl)-5-amino-4-(N-succinocarboxamide)-imidazole <=> 1-(5'-Phosphoribosyl)-5-amino-4-imidazolecarboxamide. 1-(5'-Phosphoribosyl)-5-amino-4-(N-succinocarboxamide)-imidazole <=> Fumarate + 1-(5'-Phosphoribosyl)-5-amino-4-imidazolecarboxamide (R04559, EC 4.3.2.2). Catalysed by adenylosuccinate lyase: IPT68_05445.
10. 1-(5'-Phosphoribosyl)-5-amino-4-imidazolecarboxamide <=> 1-(5'-Phosphoribosyl)-5-formamido-4-imidazolecarboxamide. 10-Formyltetrahydrofolate + 1-(5'-Phosphoribosyl)-5-amino-4-imidazolecarboxamide <=> Tetrahydrofolate + 1-(5'-Phosphoribosyl)-5-formamido-4-imidazolecarboxamide (R04560, EC 2.1.2.3). Catalysed by phosphoribosylaminoimidazolecarboxamide formyltransferase / IMP cyclohydrolase: purH (IPT68_22060).
11. 1-(5'-Phosphoribosyl)-5-formamido-4-imidazolecarboxamide <=> IMP. IMP + H2O <=> 1-(5'-Phosphoribosyl)-5-formamido-4-imidazolecarboxamide (R01127, EC 3.5.4.10). Catalysed by phosphoribosylaminoimidazolecarboxamide formyltransferase / IMP cyclohydrolase: purH.

Glycolysis (Embden-Meyerhof pathway), glucose => pyruvate (module M00001, complete in this genome)
1. alpha-D-Glucose <=> alpha-D-Glucose 6-phosphate. ATP + alpha-D-Glucose <=> ADP + alpha-D-Glucose 6-phosphate (R01786, EC 2.7.1.2). Catalysed by glucokinase: IPT68_04535, IPT68_09990, IPT68_16555, IPT68_29870. Alternatively: Polyphosphate + alpha-D-Glucose <=> Polyphosphate + alpha-D-Glucose 6-phosphate (R02189, EC 2.7.1.63). Catalysed by polyphosphate glucokinase: IPT68_23300.
2. alpha-D-Glucose 6-phosphate <=> D-Fructose 6-phosphate. Reaction R13199 (pgi), as in step 9 of module M00004.
3. D-Fructose 6-phosphate <=> D-Fructose 1,6-bisphosphate. ATP + D-Fructose 6-phosphate <=> ADP + D-Fructose 1,6-bisphosphate (R00756, EC 2.7.1.11). Catalysed by ATP-dependent phosphofructokinase / diphosphate-dependent phosphofructokinase: IPT68_01395, IPT68_05210, IPT68_09955, IPT68_25730.
4. D-Fructose 1,6-bisphosphate <=> Glycerone phosphate + D-Glyceraldehyde 3-phosphate (R01068, EC 4.1.2.13). Catalysed by fructose-bisphosphate aldolase, class II: IPT68_04425, fbaA (IPT68_19525); fructose-bisphosphate aldolase, class I: IPT68_01405.
5. Glycerone phosphate <=> D-Glyceraldehyde 3-phosphate. D-Glyceraldehyde 3-phosphate <=> Glycerone phosphate (R01015, EC 5.3.1.1). Catalysed by triosephosphate isomerase (TIM): IPT68_08995.
6. D-Glyceraldehyde 3-phosphate <=> 3-Phospho-D-glyceroyl phosphate. D-Glyceraldehyde 3-phosphate + Orthophosphate + NAD+ <=> 3-Phospho-D-glyceroyl phosphate + NADH + H+ (R01061, EC 1.2.1.12). Catalysed by glyceraldehyde 3-phosphate dehydrogenase (phosphorylating): IPT68_04450, gap (IPT68_09005).
7. 3-Phospho-D-glyceroyl phosphate <=> 3-Phospho-D-glycerate. ATP + 3-Phospho-D-glycerate <=> ADP + 3-Phospho-D-glyceroyl phosphate (R01512, EC 2.7.2.3). Catalysed by phosphoglycerate kinase: IPT68_09000.
8. 3-Phospho-D-glycerate <=> 2-Phospho-D-glycerate. 2-Phospho-D-glycerate <=> 3-Phospho-D-glycerate (R01518, EC 5.4.2.11). Catalysed by 2,3-bisphosphoglycerate-dependent phosphoglycerate mutase: IPT68_16845.
9. 2-Phospho-D-glycerate <=> Phosphoenolpyruvate. 2-Phospho-D-glycerate <=> Phosphoenolpyruvate + H2O (R00658, EC 4.2.1.11). Catalysed by enolase 1/2/3: eno (IPT68_15020).
10. Phosphoenolpyruvate <=> Pyruvate. ATP + Pyruvate <=> ADP + Phosphoenolpyruvate (R00200, EC 2.7.1.40). Catalysed by pyruvate kinase: pyk (IPT68_09405), pyk (IPT68_25715).

Histidine biosynthesis, PRPP => histidine (module M00026, complete in this genome)
1. 5-Phospho-alpha-D-ribose 1-diphosphate <=> 1-(5-Phospho-D-ribosyl)-ATP. 1-(5-Phospho-D-ribosyl)-ATP + Diphosphate <=> ATP + 5-Phospho-alpha-D-ribose 1-diphosphate (R01071, EC 2.4.2.17). Catalysed by ATP phosphoribosyltransferase: IPT68_06280.
2. 1-(5-Phospho-D-ribosyl)-ATP <=> Phosphoribosyl-AMP. 1-(5-Phospho-D-ribosyl)-ATP + H2O <=> Phosphoribosyl-AMP + Diphosphate (R04035, EC 3.6.1.31). Catalysed by phosphoribosyl-ATP pyrophosphohydrolase: IPT68_06285.
3. Phosphoribosyl-AMP <=> 5-(5-Phospho-D-ribosylaminoformimino)-1-(5-phosphoribosyl)-imidazole-4-carboxamide. Phosphoribosyl-AMP + H2O <=> 5-(5-Phospho-D-ribosylaminoformimino)-1-(5-phosphoribosyl)-imidazole-4-carboxamide (R04037, EC 3.5.4.19). Catalysed by phosphoribosyl-AMP cyclohydrolase: hisI (IPT68_09560).
4. 5-(5-Phospho-D-ribosylaminoformimino)-1-(5-phosphoribosyl)-imidazole-4-carboxamide <=> N-(5'-Phospho-D-1'-ribulosylformimino)-5-amino-1-(5''-phospho-D-ribosyl)-4-imidazolecarboxamide (R04640, EC 5.3.1.16). Catalysed by phosphoribosyl isomerase A: priA (IPT68_09580).
5. N-(5'-Phospho-D-1'-ribulosylformimino)-5-amino-1-(5''-phospho-D-ribosyl)-4-imidazolecarboxamide <=> D-erythro-1-(Imidazol-4-yl)glycerol 3-phosphate. N-(5'-Phospho-D-1'-ribulosylformimino)-5-amino-1-(5''-phospho-D-ribosyl)-4-imidazolecarboxamide + L-Glutamine <=> D-erythro-1-(Imidazol-4-yl)glycerol 3-phosphate + 1-(5'-Phosphoribosyl)-5-amino-4-imidazolecarboxamide + L-Glutamate (R04558, EC 4.3.2.10). Catalysed by imidazole glycerol-phosphate synthase subunit HisF: hisF (IPT68_09570); imidazole glycerol-phosphate synthase subunit HisH: hisH (IPT68_09585).
6. D-erythro-1-(Imidazol-4-yl)glycerol 3-phosphate <=> 3-(Imidazol-4-yl)-2-oxopropyl phosphate. D-erythro-1-(Imidazol-4-yl)glycerol 3-phosphate <=> 3-(Imidazol-4-yl)-2-oxopropyl phosphate + H2O (R03457, EC 4.2.1.19). Catalysed by imidazoleglycerol-phosphate dehydratase: hisB (IPT68_09595).
7. 3-(Imidazol-4-yl)-2-oxopropyl phosphate <=> L-Histidinol phosphate. L-Histidinol phosphate + 2-Oxoglutarate <=> 3-(Imidazol-4-yl)-2-oxopropyl phosphate + L-Glutamate (R03243, EC 2.6.1.9). Catalysed by histidinol-phosphate aminotransferase: IPT68_08580, IPT68_09600, hisC (IPT68_18135).
8. L-Histidinol phosphate <=> L-Histidinol. L-Histidinol phosphate + H2O <=> L-Histidinol + Orthophosphate (R03013, EC 3.1.3.15). Catalysed by histidinol-phosphatase: hisN (IPT68_24015).
9. L-Histidinol <=> L-Histidinal. L-Histidinol + NAD+ <=> L-Histidinal + NADH + H+ (R03012, EC 1.1.1.23). Catalysed by histidinol dehydrogenase: hisD (IPT68_09605).
10. L-Histidinal <=> L-Histidine. L-Histidinal + H2O + NAD+ <=> L-Histidine + NADH + H+ (R01163, EC 1.1.1.23). Catalysed by histidinol dehydrogenase: hisD.

Lysine biosynthesis, succinyl-DAP pathway, aspartate => lysine (module M00016, complete in this genome)
1. L-Aspartate <=> 4-Phospho-L-aspartate. ATP + L-Aspartate <=> ADP + 4-Phospho-L-aspartate (R00480, EC 2.7.2.4). Catalysed by aspartate kinase: IPT68_19685.
2. 4-Phospho-L-aspartate <=> L-Aspartate 4-semialdehyde. L-Aspartate 4-semialdehyde + Orthophosphate + NADP+ <=> 4-Phospho-L-aspartate + NADPH + H+ (R02291, EC 1.2.1.11). Catalysed by aspartate-semialdehyde dehydrogenase: IPT68_12895, IPT68_19690.
3. L-Aspartate 4-semialdehyde <=> (2S,4S)-4-Hydroxy-2,3,4,5-tetrahydrodipicolinate. L-Aspartate 4-semialdehyde + Pyruvate <=> (2S,4S)-4-Hydroxy-2,3,4,5-tetrahydrodipicolinate + H2O (R10147, EC 4.3.3.7). Catalysed by 4-hydroxy-tetrahydrodipicolinate synthase: dapA (IPT68_08805), IPT68_12115, dapA (IPT68_27235).
4. (2S,4S)-4-Hydroxy-2,3,4,5-tetrahydrodipicolinate <=> 2,3,4,5-Tetrahydrodipicolinate. 2,3,4,5-Tetrahydrodipicolinate + NAD+ + H2O <=> (2S,4S)-4-Hydroxy-2,3,4,5-tetrahydrodipicolinate + NADH + H+ (R04198, EC 1.17.1.8). Catalysed by 4-hydroxy-tetrahydrodipicolinate reductase: IPT68_27210. Alternatively: 2,3,4,5-Tetrahydrodipicolinate + NADP+ + H2O <=> (2S,4S)-4-Hydroxy-2,3,4,5-tetrahydrodipicolinate + NADPH + H+ (R04199, EC 1.17.1.8). Catalysed by 4-hydroxy-tetrahydrodipicolinate reductase: IPT68_27210.
5. 2,3,4,5-Tetrahydrodipicolinate <=> N-Succinyl-2-L-amino-6-oxoheptanedioate. Succinyl-CoA + 2,3,4,5-Tetrahydrodipicolinate + H2O <=> CoA + N-Succinyl-2-L-amino-6-oxoheptanedioate (R04365, EC 2.3.1.117). Catalysed by 2,3,4,5-tetrahydropyridine-2,6-dicarboxylate N-succinyltransferase: dapD (IPT68_08825).
6. N-Succinyl-2-L-amino-6-oxoheptanedioate <=> N-Succinyl-LL-2,6-diaminoheptanedioate. N-Succinyl-LL-2,6-diaminoheptanedioate + 2-Oxoglutarate <=> N-Succinyl-2-L-amino-6-oxoheptanedioate + L-Glutamate (R04475, EC 2.6.1.17). Catalysed by acetylornithine/N-succinyldiaminopimelate aminotransferase: IPT68_06965; N-succinyldiaminopimelate aminotransferase: IPT68_19490.
7. N-Succinyl-LL-2,6-diaminoheptanedioate <=> LL-2,6-Diaminoheptanedioate. N-Succinyl-LL-2,6-diaminoheptanedioate + H2O <=> Succinate + LL-2,6-Diaminoheptanedioate (R02734, EC 3.5.1.18). Catalysed by succinyl-diaminopimelate desuccinylase: IPT68_23630.
8. LL-2,6-Diaminoheptanedioate <=> meso-2,6-Diaminoheptanedioate (R02735, EC 5.1.1.7). Catalysed by diaminopimelate epimerase: IPT68_27470.
9. meso-2,6-Diaminoheptanedioate <=> L-Lysine. meso-2,6-Diaminoheptanedioate <=> L-Lysine + CO2 (R00451, EC 4.1.1.20). Catalysed by diaminopimelate decarboxylase: IPT68_14865, lysA (IPT68_25375).

Cobalamin biosynthesis, cobyrinate a,c-diamide => cobalamin (module M00122, complete in this genome)
1. Cob(II)yrinate a,c diamide <=> Adenosyl cobyrinate a,c diamide. 2 ATP + 2 Cob(II)yrinate a,c diamide + [Reduced NADPH---hemoprotein reductase] <=> 2 Triphosphate + 2 Adenosyl cobyrinate a,c diamide + [Oxidized NADPH---hemoprotein reductase] (R12184, EC 2.5.1.17). Catalysed by cob(I)alamin adenosyltransferase: IPT68_25515; cob(I)alamin adenosyltransferase: cobO (IPT68_08535).
2. Adenosyl cobyrinate a,c diamide <=> Adenosyl cobyrinate hexaamide. Adenosyl cobyrinate a,c diamide + 4 L-Glutamine + 4 ATP + 4 H2O <=> Adenosyl cobyrinate hexaamide + 4 L-Glutamate + 4 Orthophosphate + 4 ADP (R05225, EC 6.3.5.10). Catalysed by adenosylcobyric acid synthase: IPT68_08520.
3. Adenosyl cobyrinate hexaamide <=> Adenosyl cobinamide. ATP + Adenosyl cobyrinate hexaamide + (R)-1-Aminopropan-2-ol <=> ADP + Orthophosphate + Adenosyl cobinamide (R07302, EC 6.3.1.10). Catalysed by adenosylcobinamide-phosphate synthase: IPT68_08515.
4. Adenosyl cobinamide <=> Adenosyl cobinamide phosphate. Adenosyl cobinamide + ATP <=> Adenosyl cobinamide phosphate + ADP (R05221, EC 2.7.1.156). Catalysed by adenosylcobinamide kinase / adenosylcobinamide-phosphate guanylyltransferase: IPT68_10215. Alternatively: Adenosyl cobinamide + GTP <=> Adenosyl cobinamide phosphate + GDP (R06558, EC 2.7.1.156). Catalysed by adenosylcobinamide kinase / adenosylcobinamide-phosphate guanylyltransferase: IPT68_10215.
- Alternative to steps 3-4: Adenosyl cobyrinate hexaamide <=> Adenosyl cobinamide phosphate. Adenosyl cobyrinate hexaamide + D-1-Aminopropan-2-ol O-phosphate + ATP <=> Adenosyl cobinamide phosphate + ADP + Orthophosphate (R06529, EC 6.3.1.10). Catalysed by adenosylcobinamide-phosphate synthase: IPT68_08515.
